Glycine, serine and threonine metabolism in Saccharomyces cerevisiae S288C
Subsystem of The Consensus Genome-Scale Metabolic Model of Yeast (hongzhonglu/digital_cell_course), a genome-scale metabolic model of Saccharomyces cerevisiae S288C. It holds 25 reactions and 21 genes.

- ATP + L-aspartate => 4-phospho-L-aspartate + ADP in the cytoplasm. aspartate kinase (EC 2.7.2.4), encoded by HOM3 [YER052C]. PMID 9315655.
- 4-phospho-L-aspartate + H+ + NADPH => L-aspartate 4-semialdehyde + NADP(+) + phosphate in the cytoplasm. aspartate-semialdehyde dehydrogenase (EC 1.2.1.11), encoded by HOM2 [YDR158W]. PMID 2570346.
- H+ + L-aspartate 4-semialdehyde + NADH => L-homoserine + NAD in the cytoplasm. homoserine dehydrogenase (NADH) (EC 1.1.1.3), encoded by HOM6 [YJR139C]. PMID 8500624, 11341914.
- ATP + L-homoserine => ADP + H+ + O-phospho-L-homoserine in the cytoplasm. homoserine kinase (EC 2.7.1.39), encoded by THR1 [YHR025W]. PMID 8973190.
- H2O + O-phospho-L-homoserine => L-threonine + phosphate in the cytoplasm. threonine synthase (EC 4.2.3.1), encoded by THR4 [YCR053W]. PMID 8082795.
- L-threonine => 2-oxobutanoate + ammonium in the cytoplasm. L-threonine deaminase (EC 4.3.1.17, 4.3.1.19), encoded by CHA1 [YCL064C]. PMID 1628804.
- H+ + L-aspartate 4-semialdehyde + NADPH => L-homoserine + NADP(+) in the cytoplasm. homoserine dehydrogenase (NADP) (EC 1.1.1.3), encoded by HOM6 [YJR139C]. PMID 8500624.
- L-allothreonine + NADP(+) <=> H+ + L-2-amino-3-oxobutanoate + NADPH in the cytoplasm. L-allo-threonine dehydrogenase (EC 1.1.1.381), encoded by ORA1 [YMR226C]. PMID 12535615.
- CoA + L-2-amino-3-oxobutanoate => acetyl-CoA + L-glycine in the cytoplasm. glycine C-acetyltransferase, no gene assigned. PMID 3086094.
- L-serine + THF <=> 5,10-methylenetetrahydrofolate + H2O + L-glycine in the cytoplasm. glycine hydroxymethyltransferase (EC 2.1.2.1), encoded by SHM2 [YLR058C]. PMID 8852837. alternative MetaNetX ID MNXR124474 (PR #220)
- H+ + L-2-amino-3-oxobutanoate => aminoacetone + CO2 in the cytoplasm. L-2-amino-3-oxobutanoate decarboxylation (spontaneous), no gene assigned.
- aminoacetone + H2O + oxygen => ammonium + hydrogen peroxide + methylglyoxal in the cytoplasm. Aminoacetone:oxygen oxidoreductase(deaminating)(flavin-containing), no gene assigned. PMID 3086094.
- L-serine + NADP(+) => H+ + L-alpha-formylglycine + NADPH in the cytoplasm. L-serine dehydrogenase (EC 1.1.1.381), encoded by ORA1 [YMR226C]. PMID 12535615.
- L-serine + THF <=> 5,10-methylenetetrahydrofolate + H2O + L-glycine in the mitochondrion. glycine hydroxymethyltransferase (EC 2.1.2.1), encoded by SHM1 [YBR263W]. PMID 22672422, 8852837. alternative MetaNetX ID MNXR124474 (PR #220)
- L-glycine + NAD + THF => 5,10-methylenetetrahydrofolate + ammonium + CO2 + NADH in the mitochondrion. glycine cleavage system (EC 1.4.4.2, 1.8.1.4, 2.1.2.10), encoded by GCV3 [YAL044C] and GCV1 [YDR019C] and LPD1 [YFL018C] and GCV2 [YMR189W].
- dihydrolipoamide + NAD => H+ + lipoamide + NADH in the mitochondrion. glycine-cleavage complex (lipoamide) (EC 1.2.4.2, 1.4.4.2, 1.8.1.4, 2.1.2.10, 2.3.1.61), encoded by (GCV3 [YAL044C] and GCV1 [YDR019C] and LPD1 [YFL018C] and GCV2 [YMR189W]) or (KGD2 [YDR148C] and LPD1 [YFL018C] and KGD1 [YIL125W]).
- 3-phosphonato-D-glycerate(3-) + NAD => 3-phospho-hydroxypyruvate + H+ + NADH in the cytoplasm. phosphoglycerate dehydrogenase (EC 1.1.1.399, 1.1.1.95), encoded by SER3 [YER081W] or SER33 [YIL074C]. PMID 12525494.
- 3-phospho-hydroxypyruvate + L-glutamate => 2-oxoglutarate + 3-phospho-serine in the cytoplasm. phosphoserine transaminase (EC 2.6.1.52), encoded by SER1 [YOR184W]. PMID 8017107.
- NAD + 2-hydroxyglutarate <=> 2-oxoglutarate + H+ + NADH in the cytoplasm. phosphoglycerate dehydrogenase (EC 1.1.1.95), encoded by SER33 [YIL074C] or SER3 [YER081W]. metabolites observed in metabolomics data (PR #156)
- 3-phospho-serine + H2O => L-serine + phosphate in the cytoplasm. phosphoserine phosphatase (L-serine) (EC 3.1.3.3), encoded by SER2 [YGR208W]. PMID 1326413.
- L-homocysteine + L-serine => H2O + L-cystathionine in the cytoplasm. cystathionine beta-synthase (EC 4.2.1.22), encoded by CYS4 [YGR155W]. PMID 10766767.
- L-serine => ammonium + pyruvate in the cytoplasm. L-serine deaminase (EC 4.3.1.17, 4.3.1.19), encoded by CHA1 [YCL064C]. PMID 2194168.
- H2O + O-phospho-L-threonine => L-threonine + phosphate in the cytoplasm. acid phosphatase / phosphotransferase (EC 3.1.3.-), no gene assigned. added after the Biolog update (PR #149); rhea:30579;O-phospho-L-threonine_P Source
- H2O + O-phosphonatooxy-D-serine(2-) <=> phosphate + D-Serine in the cytoplasm. D-O-Phosphoserine phosphohydrolase (EC 3.1.3.3), no gene assigned. added after the Biolog update (PR #149); rhea:24873;O-phosphonatooxy-D-serine(2-)_P Source
- D-Serine => ammonium + pyruvate in the cytoplasm. D-serine ammonia-lyase (EC 4.3.1.18), encoded by DSD1 [YGL196W]. added after new annotation (PR #142) | rxnDirection curated (PR #227)